Transport in Blautia pseudococcoides
Subsystem of 1796616.0 (lanl/friendlyNets), a genome-scale metabolic model of Blautia pseudococcoides. It holds 110 reactions and 222 genes.
The model file names no subsystems; reactions are grouped by the subsystem or pathway that their identifiers have in BiGG, VMH, KEGG or MetaCyc, so a group may be only a fragment of its pathway.

- H+ [extracellular space] + Fumarate [extracellular space] <=> Fumarate [cytosol] + H+ [cytosol]. Transport of dicarboxylates, extracellular (EC 2.A.56.-.-), encoded by QQQ94095.1 or QQQ92448.1 or QQQ95283.1 or QQQ94981.1 or QQQ93914.1.
- Galactose [extracellular space] + H2O [cytosol] + ATP [cytosol] => Galactose [cytosol] + ADP [cytosol] + Phosphate [cytosol] + H+ [cytosol]. D-galactose transport via ABC system, encoded by QQQ92062.1 or QQQ92060.1 or QQQ92066.1 or QQQ92061.1.
- Succinate [extracellular space] + H+ [extracellular space] <=> Succinate [cytosol] + H+ [cytosol]. Transport of succinate, extracellular (EC 2.A.56.-.-), encoded by QQQ94095.1 or QQQ92448.1 or QQQ95283.1 or QQQ94981.1 or QQQ93914.1.
- Pb [cytosol] + H2O [cytosol] + ATP [cytosol] => Pb [extracellular space] + ADP [cytosol] + Phosphate [cytosol] + H+ [cytosol]. Lead (Pb+2) ABC transporter, encoded by QQQ95143.1 or QQQ95141.1 or QQQ92445.1 or QQQ95558.1 or QQQ94940.1 or QQQ94117.1.
- Xylose [extracellular space] + H2O [cytosol] + ATP [cytosol] => Xylose [cytosol] + ADP [cytosol] + Phosphate [cytosol] + H+ [cytosol]. D-xylose transport via ABC system, encoded by QQQ91281.1 or QQQ91841.1 or QQQ91840.1 or QQQ92183.1 or QQQ91842.1 or QQQ94168.1 or QQQ91637.1 or QQQ92181.1 or QQQ91638.1 or QQQ92182.1.
- H+ [extracellular space] + Xylose [extracellular space] <=> H+ [cytosol] + Xylose [cytosol]. D-xylose transport in via proton symport, encoded by QQQ95469.1 or QQQ93433.1 or QQQ91777.1 or QQQ93176.1 or QQQ91274.1 or QQQ92072.1 or QQQ94321.1.
- ARSENOBETAINE [extracellular space] + H+ [extracellular space] <=> ARSENOBETAINE [cytosol] + H+ [cytosol]. arsenobetaine transport in via proton symport, encoded by QQQ93739.1 or QQQ94467.1 or QQQ93953.1.
- L-alanylglycine [extracellular space] + H2O [cytosol] + ATP [cytosol] => L-alanylglycine [cytosol] + ADP [cytosol] + Phosphate [cytosol] + H+ [cytosol]. oligopeptide-transporting ATPase (EC 3.6.3.23, 3.A.1.5.-), encoded by QQQ92341.1.
- ala-L-Thr-L [extracellular space] + H2O [cytosol] + ATP [cytosol] => ala-L-Thr-L [cytosol] + ADP [cytosol] + Phosphate [cytosol] + H+ [cytosol]. Dipeptide transport via ABC system (ala-thr) (EC 3.A.1.5.-), encoded by QQQ92341.1.
- ala-L-glu-L [extracellular space] + H2O [cytosol] + ATP [cytosol] => ala-L-glu-L [cytosol] + ADP [cytosol] + Phosphate [cytosol] + H+ [cytosol]. Dipeptide transport via ABC system (ala-glu) (EC 3.A.1.5.-), encoded by QQQ92341.1.
- Salicin [extracellular space] + Phosphoenolpyruvate [cytosol] <=> Salicin-6P [cytosol] + Pyruvate [cytosol]. salicin transport via PEP:Pyr PTS, encoded by QQQ91368.1.
- GLUM [extracellular space] + Phosphoenolpyruvate [cytosol] <=> D-Glucosamine phosphate [cytosol] + Pyruvate [cytosol]. D-glucosamine transport via PEP:Pyr PTS, encoded by QQQ91368.1.
- D-Fructose [extracellular space] + Phosphoenolpyruvate [cytosol] <=> D-fructose-1-phosphate [cytosol] + Pyruvate [cytosol]. D-fructose transport via PEP:Pyr PTS, encoded by QQQ91368.1 or QQQ91366.1 or QQQ91366.1 or QQQ91366.1.
- D-Mannitol [extracellular space] + Phosphoenolpyruvate [cytosol] <=> D-mannitol-1-phosphate [cytosol] + Pyruvate [cytosol]. mannitol transport via PEP:Pyr PTS, encoded by QQQ91368.1.
- Maltose [extracellular space] + Phosphoenolpyruvate [cytosol] <=> maltose-6-phosphate [cytosol] + Pyruvate [cytosol]. maltose transport via PEP:Pyr PTS, encoded by QQQ91368.1.
- Sucrose [extracellular space] + Phosphoenolpyruvate [cytosol] <=> 6-Phosphosucrose [cytosol] + Pyruvate [cytosol]. sucrose transport via PEP:Pyr PTS, encoded by (QQQ92192.1 and QQQ92192.1 and QQQ91368.1) or QQQ92192.1.
- Dulcose [extracellular space] + Phosphoenolpyruvate [cytosol] <=> Galactitol 1-phosphate [cytosol] + Pyruvate [cytosol]. Galactitol transport via PEP:Pyr PTS, encoded by QQQ91368.1.
- N-Acetyl-D-glucosamine [extracellular space] + Phosphoenolpyruvate [cytosol] <=> Pyruvate [cytosol] + N-Acetyl-D-glucosamine 6-phosphate [cytosol]. N-Acetyl-D-glucosamine transport via PEP:Pyr PTS, encoded by QQQ91368.1.
- Ursin [extracellular space] + Phosphoenolpyruvate [cytosol] <=> Arbutin-6P [cytosol] + Pyruvate [cytosol]. arbutin transport via PEP:Pyr PTS, encoded by QQQ91368.1.
- Sorbitol [extracellular space] + Phosphoenolpyruvate [cytosol] <=> Sorbitol 6-phosphate [cytosol] + Pyruvate [cytosol]. D-sorbitol transport via PEP:Pyr PTS (periplasm), encoded by QQQ91368.1.
- D-Mannose [extracellular space] + Phosphoenolpyruvate [cytosol] <=> D-mannose-6-phosphate [cytosol] + Pyruvate [cytosol]. D-mannose transport via PEP:Pyr PTS, encoded by QQQ91368.1.
- D-Glucose [extracellular space] + Phosphoenolpyruvate [cytosol] <=> Pyruvate [cytosol] + D-glucose-6-phosphate [cytosol]. D-glucose transport via PEP:Pyr PTS, encoded by QQQ91368.1 or QQQ91367.1 or QQQ92244.1 or QQQ94646.1.
- TRHL [extracellular space] + Phosphoenolpyruvate [cytosol] <=> Trehalose 6-phosphate [cytosol] + Pyruvate [cytosol]. trehalose transport via PEP:Pyr PTS, encoded by QQQ91368.1.
- CELB [extracellular space] + Phosphoenolpyruvate [cytosol] <=> Pyruvate [cytosol] + cellobiose 6-phoshate [cytosol]. cellobiose transport via PEP:Pyr PTS, encoded by QQQ93644.1.
- L-Proline [extracellular space] + Na+ [extracellular space] <=> L-Proline [cytosol] + Na+ [cytosol]. Na+/Proline-L symporter, encoded by QQQ94737.1.
- Cd2+ [cytosol] + H2O [cytosol] + ATP [cytosol] => Cd2+ [extracellular space] + ADP [cytosol] + Phosphate [cytosol] + H+ [cytosol]. Cadmium-translocating P-type ATPase (EC 3.6.3.3, 3.6.3.46, 3.A.3.-.-), encoded by QQQ95143.1 or QQQ95141.1 or QQQ92445.1 or QQQ95558.1 or QQQ94940.1 or QQQ94117.1.
- H+ [extracellular space] + K+ [extracellular space] + Cd2+ [cytosol] <=> H+ [cytosol] + K+ [cytosol] + Cd2+ [extracellular space]. cadminum transport out via antiport, encoded by QQQ94185.1.
- LACT [extracellular space] + H2O [cytosol] + ATP [cytosol] => ADP [cytosol] + Phosphate [cytosol] + H+ [cytosol] + LACT [cytosol]. ATP phosphohydrolase (disaccharide-importing) (EC 3.6.3.18), encoded by (QQQ91706.1 or QQQ94057.1) and QQQ94056.1.
- Glycerol-3-phosphate [extracellular space] + H2O [cytosol] + ATP [cytosol] => ADP [cytosol] + Phosphate [cytosol] + H+ [cytosol] + Glycerol-3-phosphate [cytosol]. ATP phosphohydrolase (glycerol-3-phosphate-importing) (EC 3.6.3.20, 7.6.2.j), encoded by QQQ91606.1 or QQQ92665.1 or QQQ93400.1.
- H+ [extracellular space] + Glycerol-3-phosphate [extracellular space] <=> H+ [cytosol] + Glycerol-3-phosphate [cytosol]. glycerol-3-phosphate transport in via proton symport, encoded by QQQ94673.1.
- L-Glutamate [extracellular space] + Na+ [extracellular space] <=> L-Glutamate [cytosol] + Na+ [cytosol]. Na+/glutamate symport, encoded by QQQ91653.1.
- L-Glutamate [extracellular space] + H+ [extracellular space] <=> L-Glutamate [cytosol] + H+ [cytosol]. GLUt2, encoded by QQQ91653.1.
- Ca2+ [cytosol] + H+ [extracellular space] <=> Ca2+ [extracellular space] + H+ [cytosol]. calcium transport in/out via proton antiporter (EC 2.A.19.-.-), encoded by QQQ94569.1.
- chromate [cytosol] + H+ [extracellular space] <=> chromate [extracellular space] + H+ [cytosol]. chromate transport out via proton antiport (EC 2.A.51.-.-), encoded by QQQ95531.1 or QQQ91339.1.
- Cys-Gly [extracellular space] + H2O [cytosol] + ATP [cytosol] => Cys-Gly [cytosol] + ADP [cytosol] + Phosphate [cytosol] + H+ [cytosol]. oligopeptide-transporting ATPase (EC 3.6.3.23, 3.A.1.5.-), encoded by QQQ92339.1 or QQQ94177.1 or QQQ93667.1 or QQQ95065.1 or QQQ92338.1 or QQQ95066.1 or QQQ93668.1 or QQQ94178.1 or QQQ93378.1 or QQQ92337.1 or QQQ93669.1 or QQQ95067.1 or QQQ92341.1.
- GLCN [extracellular space] + H+ [extracellular space] <=> GLCN [cytosol] + H+ [cytosol]. D-gluconate transport via proton symport, reversible, encoded by QQQ94349.1.
- NH3 [extracellular space] <=> NH3 [cytosol]. Ammonia transport via diffusion, encoded by QQQ91152.1.
- L-Arginine [extracellular space] + Ornithine [cytosol] <=> Ornithine [extracellular space] + L-Arginine [cytosol]. arginine/ornithine antiporter (periplasm), encoded by QQQ93318.1 or QQQ93799.1 or QQQ94765.1.
- Ni2+ [extracellular space] + H2O [cytosol] + ATP [cytosol] => Ni2+ [cytosol] + ADP [cytosol] + Phosphate [cytosol] + H+ [cytosol]. nickel transport via ABC system (EC 3.6.3.24, 7.2.2.i), encoded by QQQ94163.1 or QQQ94162.1 or QQQ94164.1 or QQQ93380.1 or QQQ94165.1 or QQQ94161.1.
- K+ [extracellular space] + H+ [extracellular space] <=> K+ [cytosol] + H+ [cytosol]. potassium irreversible transport via proton symporter (EC 2.A.37.-.-), encoded by QQQ91919.1 or QQQ92688.1 or QQQ91918.1.
- Gly-Met [extracellular space] + H2O [cytosol] + ATP [cytosol] => Gly-Met [cytosol] + ADP [cytosol] + Phosphate [cytosol] + H+ [cytosol]. oligopeptide-transporting ATPase (EC 3.6.3.23, 3.A.1.5.-), encoded by QQQ92341.1.
- Phosphate [extracellular space] + H2O [cytosol] + ATP [cytosol] => ADP [cytosol] + 2 Phosphate [cytosol] + H+ [cytosol]. phosphate-transporting ATPase (EC 3.6.3.27, 3.A.1.7.-, 7.3.2.1), encoded by QQQ91378.1 or QQQ93027.1 or QQQ93882.1 or QQQ95020.1 or QQQ91860.1 or QQQ92037.1 or QQQ94912.1 or QQQ93446.1 or QQQ91921.1 or QQQ92067.1 or QQQ94041.1 or QQQ91183.1 or QQQ94031.1 or QQQ92029.1 or QQQ92653.1 or QQQ91635.1 or QQQ91379.1 or QQQ91380.1 or QQQ91381.1.
- ala-L-asp-L [extracellular space] + H2O [cytosol] + ATP [cytosol] => ala-L-asp-L [cytosol] + ADP [cytosol] + Phosphate [cytosol] + H+ [cytosol]. oligopeptide-transporting ATPase (EC 3.6.3.23, 3.A.1.5.-), encoded by QQQ92341.1.
- Melibiose [extracellular space] + H+ [extracellular space] <=> Melibiose [cytosol] + H+ [cytosol]. melibiose transport in via symport, encoded by QQQ91197.1.
- Gly-Phe [extracellular space] + H2O [cytosol] + ATP [cytosol] => ADP [cytosol] + Phosphate [cytosol] + H+ [cytosol] + Gly-Phe [cytosol]. Gly-Phe ABC transporters (EC 3.A.1.5.-), encoded by QQQ92341.1.
- Spermidine [extracellular space] + H2O [cytosol] + ATP [cytosol] => Spermidine [cytosol] + ADP [cytosol] + Phosphate [cytosol] + H+ [cytosol]. spermidine transport via ABC system (EC 3.6.3.31), encoded by QQQ94066.1 or QQQ92609.1 or QQQ94064.1 or QQQ95597.1 or QQQ94066.1 or QQQ92610.1 or QQQ92608.1 or QQQ94065.1.
- L-Aspartate [extracellular space] + H+ [extracellular space] <=> L-Aspartate [cytosol] + H+ [cytosol]. Aspartate-H+ symport, encoded by QQQ91653.1.
- L-Alanine [extracellular space] + H+ [extracellular space] <=> L-Alanine [cytosol] + H+ [cytosol]. L-alanine transport in via proton symport, encoded by QQQ92883.1 or QQQ93723.1.
- L-Alanine [extracellular space] + Na+ [extracellular space] <=> L-Alanine [cytosol] + Na+ [cytosol]. Alanine-Sodium symporter, encoded by QQQ92883.1 or QQQ93723.1.
- Gly-Cys [extracellular space] + H2O [cytosol] + ATP [cytosol] => ADP [cytosol] + Phosphate [cytosol] + H+ [cytosol] + Gly-Cys [cytosol]. Gly-Cys ABC transporters (EC 3.A.1.5.-), encoded by QQQ91831.1 or QQQ92340.1 or QQQ95063.1 or QQQ93666.1 or QQQ94174.1 or QQQ95062.1 or QQQ91832.1 or QQQ93665.1 or QQQ92341.1.
- Putrescine [extracellular space] + H2O [cytosol] + ATP [cytosol] => Putrescine [cytosol] + ADP [cytosol] + Phosphate [cytosol] + H+ [cytosol]. putrescine transport via ABC system (EC 3.6.3.31), encoded by QQQ94066.1 or QQQ92609.1 or QQQ94064.1 or QQQ95597.1 or QQQ94066.1 or QQQ92610.1 or QQQ92608.1 or QQQ94065.1.
- XAN [extracellular space] + H+ [extracellular space] <=> H+ [cytosol] + XAN [cytosol]. Xanthine ion-coupled transport (EC 2.A.40.-.-), encoded by QQQ91179.1.
- Gly-Gln [extracellular space] + H2O [cytosol] + ATP [cytosol] => ADP [cytosol] + Phosphate [cytosol] + H+ [cytosol] + Gly-Gln [cytosol]. oligopeptide-transporting ATPase (EC 3.6.3.23, 3.A.1.5.-), encoded by QQQ92341.1.
- Riboflavin [extracellular space] + H+ [extracellular space] <=> H+ [cytosol] + Riboflavin [cytosol]. riboflavin transport in via proton symport, encoded by QQQ91715.1 or QQQ93573.1.
- L-Arabinose [extracellular space] + H2O [cytosol] + ATP [cytosol] => ADP [cytosol] + Phosphate [cytosol] + H+ [cytosol] + L-Arabinose [cytosol]. L-arabinose transport via ABC system, encoded by QQQ92400.1.
- Amylotriose [extracellular space] + H2O [cytosol] + ATP [cytosol] => Amylotriose [cytosol] + ADP [cytosol] + Phosphate [cytosol] + H+ [cytosol]. ATP phosphohydrolase (disaccharide-importing) (EC 3.6.3.18), encoded by QQQ95345.1 and QQQ95343.1.
- D-Alanine [extracellular space] + H+ [extracellular space] <=> H+ [cytosol] + D-Alanine [cytosol]. D-alanine transport via proton symport (EC 2.A.3.1.-), encoded by QQQ92883.1 or QQQ93723.1.
- H2O [cytosol] + ATP [cytosol] + K+ [extracellular space] => ADP [cytosol] + Phosphate [cytosol] + H+ [cytosol] + K+ [cytosol]. K(+)-importing ATPase (EC 3.6.3.10, 3.6.3.12, 7.2.2.d), encoded by QQQ91881.1 or QQQ91883.1 or QQQ91882.1.
- Fe2+ [cytosol] <=> Fe2+ [extracellular space]. iron (II) transport via diffusion (extracellular to periplasm), encoded by QQQ91805.1 or QQQ92744.1 or QQQ92129.1 or QQQ92147.1.
- H2O [cytosol] + ATP [cytosol] + Maltose [extracellular space] => ADP [cytosol] + Phosphate [cytosol] + H+ [cytosol] + Maltose [cytosol]. Maltose-ABC transport (EC 3.6.3.18, 3.6.3.19, 3.A.1.1.-), encoded by (QQQ95345.1 and QQQ95343.1) or QQQ91357.1 or QQQ91417.1 or QQQ94517.1 or QQQ95344.1 or QQQ95534.1 or QQQ94824.1 or QQQ95057.1 or QQQ94719.1 or QQQ94102.1 or QQQ95336.1 or QQQ93987.1 or QQQ92484.1 or QQQ93656.1 or QQQ93193.1 or QQQ94666.1 or QQQ94637.1 or QQQ94001.1 or QQQ91639.1 or QQQ91746.1 or QQQ94707.1 or QQQ95000.1 or QQQ95460.1 or QQQ95542.1 or QQQ94728.1 or QQQ94657.1 or QQQ95569.1 or QQQ92400.1 or QQQ92105.1 or QQQ95015.1 or QQQ91738.1 or QQQ95634.1 or QQQ94445.1 or QQQ91282.1 or QQQ93986.1 or QQQ94823.1 or QQQ93655.1 or QQQ94656.1 or QQQ91146.1 or QQQ93591.1 or QQQ95545.1 or QQQ94718.1 or QQQ93732.1 or QQQ94000.1 or QQQ91266.1 or QQQ94999.1 or QQQ94326.1 or QQQ94664.1 or QQQ95335.1 or QQQ92474.1 or QQQ93401.1 or QQQ94727.1 or QQQ91848.1 or QQQ91707.1 or QQQ94101.1 or QQQ91640.1 or QQQ91684.1 or QQQ92485.1 or QQQ94636.1 or QQQ95058.1.
- Zn2+ [cytosol] + H+ [extracellular space] + K+ [extracellular space] <=> Zn2+ [extracellular space] + H+ [cytosol] + K+ [cytosol]. ZN2t4, encoded by QQQ94185.1.
- Gly-Tyr [extracellular space] + H2O [cytosol] + ATP [cytosol] => ADP [cytosol] + Phosphate [cytosol] + H+ [cytosol] + Gly-Tyr [cytosol]. Gly-Try ABC transporters (EC 3.A.1.5.-), encoded by QQQ92341.1.
- Sulfate [extracellular space] + H2O [cytosol] + ATP [cytosol] => Sulfate [cytosol] + ADP [cytosol] + Phosphate [cytosol] + H+ [cytosol]. sulfate-transporting ATPase (EC 3.6.3.25), encoded by QQQ92402.1.
- H+ [cytosol] + Na+ [extracellular space] <=> H+ [extracellular space] + Na+ [cytosol]. Proton sodium antiport, encoded by QQQ94569.1 or QQQ93753.1 or QQQ95428.1 or QQQ93653.1 or QQQ94556.1 or QQQ91803.1 or ((QQQ91329.1 or QQQ91794.1) and (QQQ93753.1 or QQQ95428.1 or QQQ93653.1 or QQQ94556.1)).
- BET [extracellular space] + H+ [extracellular space] <=> BET [cytosol] + H+ [cytosol]. Glycine betaine transport via proton symport, reversible (EC 2.A.1.6.-), encoded by QQQ93739.1 or QQQ94467.1 or QQQ93953.1.
- Hg2+ [cytosol] + H2O [cytosol] + ATP [cytosol] => Hg2+ [extracellular space] + ADP [cytosol] + Phosphate [cytosol] + H+ [cytosol]. Mercury (Hg+2) ABC transporter (periplasm), encoded by QQQ95143.1 or QQQ95141.1 or QQQ92445.1 or QQQ95558.1 or QQQ94940.1 or QQQ94117.1.
- Ala-Leu [extracellular space] + H2O [cytosol] + ATP [cytosol] => ADP [cytosol] + Phosphate [cytosol] + H+ [cytosol] + Ala-Leu [cytosol]. oligopeptide-transporting ATPase (EC 3.6.3.23, 3.A.1.5.-), encoded by QQQ92341.1.
- Aminoethanol [extracellular space] + H+ [extracellular space] <=> H+ [cytosol] + Aminoethanol [cytosol]. ethanolamine transport in/out via proton symport (EC 2.A.3.5.-), encoded by QQQ92974.1.
- gly-asp-L [extracellular space] + H2O [cytosol] + ATP [cytosol] => ADP [cytosol] + Phosphate [cytosol] + H+ [cytosol] + gly-asp-L [cytosol]. oligopeptide-transporting ATPase (EC 3.6.3.23), encoded by QQQ92341.1.
- Phosphate [extracellular space] + 3 Na+ [extracellular space] <=> Phosphate [cytosol] + 3 Na+ [cytosol]. phosphate transport in/out via three Na+ symporter (EC 2.A.58.-.-), encoded by QQQ91911.1 or QQQ93462.1 or QQQ93935.1.
- gly-pro-L [extracellular space] + H2O [cytosol] + ATP [cytosol] => ADP [cytosol] + Phosphate [cytosol] + H+ [cytosol] + gly-pro-L [cytosol]. Dipeptide transport via ABC system (gly-pro-L) (EC 3.A.1.5.-), encoded by QQQ92341.1.
- Maltohexaose [extracellular space] + H2O [cytosol] + ATP [cytosol] => ADP [cytosol] + Phosphate [cytosol] + H+ [cytosol] + Maltohexaose [cytosol]. maltohexaose transport via ABC system (periplasm), encoded by QQQ95345.1 or QQQ95343.1.
- Gly-Leu [extracellular space] + H2O [cytosol] + ATP [cytosol] => ADP [cytosol] + Phosphate [cytosol] + H+ [cytosol] + Gly-Leu [cytosol]. Gly-Leu ABC transporters (EC 3.A.1.5.-), encoded by QQQ92341.1.
- BIOT [extracellular space] + H2O [cytosol] + ATP [cytosol] => ADP [cytosol] + Phosphate [cytosol] + H+ [cytosol] + BIOT [cytosol]. Biotin ABC transporter, encoded by QQQ92149.1.
- H+ [extracellular space] + K+ [cytosol] <=> H+ [cytosol] + K+ [extracellular space]. potassium transport out via proton antiport (EC 2.A.37.-.-), encoded by QQQ95262.1.
- gly-glu-L [extracellular space] + H2O [cytosol] + ATP [cytosol] => ADP [cytosol] + Phosphate [cytosol] + H+ [cytosol] + gly-glu-L [cytosol]. Dipeptide transport via ABC system (gly-glu), encoded by QQQ92341.1.
- Ala-Gln [extracellular space] + H2O [cytosol] + ATP [cytosol] => ADP [cytosol] + Phosphate [cytosol] + H+ [cytosol] + Ala-Gln [cytosol]. oligopeptide-transporting ATPase (EC 3.6.3.23, 3.A.1.5.-), encoded by QQQ92341.1.
- Uracil [extracellular space] + H+ [extracellular space] <=> H+ [cytosol] + Uracil [cytosol]. Uracil permease (EC 2.A.40.-.-), encoded by QQQ93910.1 or QQQ93910.1.
- met-L-ala-L [extracellular space] + H2O [cytosol] + ATP [cytosol] => ADP [cytosol] + Phosphate [cytosol] + H+ [cytosol] + met-L-ala-L [cytosol]. Dipeptide transport via ABC system (met-ala) (EC 3.A.1.5.-), encoded by QQQ92341.1.
- gly-asn-L [extracellular space] + H2O [cytosol] + ATP [cytosol] => gly-asn-L [cytosol] + ADP [cytosol] + Phosphate [cytosol] + H+ [cytosol]. Dipeptide transport via ABC system (gly-asn) (EC 3.A.1.5.-), encoded by QQQ92341.1.
- Ala-His [extracellular space] + H2O [cytosol] + ATP [cytosol] => ADP [cytosol] + Phosphate [cytosol] + H+ [cytosol] + Ala-His [cytosol]. oligopeptide-transporting ATPase (EC 3.6.3.23, 3.A.1.5.-), encoded by QQQ92341.1.
- Thiamin [extracellular space] + H2O [cytosol] + ATP [cytosol] => ADP [cytosol] + Phosphate [cytosol] + H+ [cytosol] + Thiamin [cytosol]. thiamine transport via ABC system (EC 7.6.2.p), encoded by QQQ93637.1 or QQQ93635.1 or QQQ93636.1.
- L-Lysine [cytosol] + H+ [extracellular space] <=> L-Lysine [extracellular space] + H+ [cytosol]. L-lysine transport out via proton antiport reversible, encoded by QQQ94508.1.
- H2O [cytosol] + ATP [cytosol] + D-Glucose [extracellular space] => ADP [cytosol] + Phosphate [cytosol] + D-Glucose [cytosol] + H+ [cytosol]. D-Glucose-ABC transport (EC 7.5.2.-), encoded by QQQ92400.1.
- H2O [cytosol] + ATP [cytosol] + Sucrose [extracellular space] => ADP [cytosol] + Phosphate [cytosol] + H+ [cytosol] + Sucrose [cytosol]. ATP phosphohydrolase (disaccharide-importing) (EC 3.6.3.18), encoded by QQQ91594.1 or QQQ91595.1 or QQQ91596.1.
- Ciliatine [extracellular space] + H2O [cytosol] + ATP [cytosol] => ADP [cytosol] + Phosphate [cytosol] + H+ [cytosol] + Ciliatine [cytosol]. 2-Aminoethylphosphonate transport via ABC system, encoded by QQQ91192.1 or QQQ91190.1 or QQQ91191.1.
- Ala-Ala [extracellular space] + H2O [cytosol] + ATP [cytosol] => ADP [cytosol] + Phosphate [cytosol] + H+ [cytosol] + Ala-Ala [cytosol]. D-alanyl-D-alanine (DalaDala) transport via ABC system (periplasm) (EC 3.6.3.23), encoded by QQQ92339.1 or QQQ94177.1 or QQQ93667.1 or QQQ95065.1 or QQQ92338.1 or QQQ95066.1 or QQQ93668.1 or QQQ94178.1 or QQQ93378.1 or QQQ92337.1 or QQQ93669.1 or QQQ95067.1.
- 2 Cl- [extracellular space] + H+ [cytosol] <=> 2 Cl- [cytosol] + H+ [extracellular space]. Chloride/proton antiport, encoded by QQQ93922.1.
- H2O [cytosol] => H2O [extracellular space]. H2Ot5, no gene assigned.
- fe3 [extracellular space] + H2O [cytosol] + ATP [cytosol] => fe3 [cytosol] + ADP [cytosol] + Phosphate [cytosol] + H+ [cytosol]. ATP phosphohydrolase (ferric-ion-transporting) (EC 3.6.3.30, 7.2.2.e), no gene assigned.
- O2 [extracellular space] <=> O2 [cytosol]. O2 transport via diffusion, no gene assigned.
- CO2 [extracellular space] <=> CO2 [cytosol]. CO2 transporter via diffusion, no gene assigned.
- 7-8-Diaminononanoate [cytosol] + H+ [cytosol] => H+ [extracellular space] + 7-8-Diaminononanoate [extracellular space]. Transport of 7,8-diaminononanoate, extracellular, no gene assigned.
- H+ [extracellular space] + Deoxyadenosine [extracellular space] => H+ [cytosol] + Deoxyadenosine [cytosol]. Transport of deoxyadenosine, extracellular, no gene assigned.
- 2 H+ [extracellular space] + Dephospho-CoA [extracellular space] => 2 H+ [cytosol] + Dephospho-CoA [cytosol]. Dephospho-CoA transporter, no gene assigned.
- H2O [cytosol] + ATP [cytosol] + Heme [extracellular space] => ADP [cytosol] + Phosphate [cytosol] + Heme [cytosol] + H+ [cytosol]. Heme transport via ABC system, no gene assigned.
- Mn2+ [extracellular space] + H+ [extracellular space] => Mn2+ [cytosol] + H+ [cytosol]. manganese transport in via proton symport (EC 2.A.55.-.-), no gene assigned.
- H+ [extracellular space] + Folate [extracellular space] => H+ [cytosol] + Folate [cytosol]. folate transport via proton simport, no gene assigned.
- 1,2-Diacyl-sn-glycerol dioctadecanoyl [extracellular space] => 1,2-Diacyl-sn-glycerol dioctadecanoyl [cytosol]. 1,2 diacylglycerol transport via flipping (periplasm to cytoplasm, n-C18:0), no gene assigned.
- H2O [cytosol] + ATP [cytosol] + GSH [extracellular space] => ADP [cytosol] + Phosphate [cytosol] + GSH [cytosol] + H+ [cytosol]. Reduced glutathione via ABC system (periplasm) (EC 7.4.2.i), no gene assigned.
- H+ [cytosol] + fe3 [extracellular space] => H+ [extracellular space] + fe3 [cytosol]. TRANS-RXNBWI-115525, no gene assigned.
- H+ [extracellular space] + Nitrate [cytosol] + Ubiquinol-8 [cytosol] => H2O [cytosol] + Nitrite [cytosol] + Ubiquinone-8 [cytosol]. Nitrate reductase (Ubiquinol-8) (EC 1.7.99.4), no gene assigned.
- Cu2+ [extracellular space] + H2O [cytosol] + ATP [cytosol] => Cu2+ [cytosol] + ADP [cytosol] + Phosphate [cytosol] + H+ [cytosol]. Copper transport via ABC system, encoded by QQQ95143.1 or QQQ95141.1 or QQQ92445.1 or QQQ95558.1 or QQQ94940.1 or QQQ94117.1.
- H2O [cytosol] + ATP [cytosol] + Cu2+ [cytosol] => ADP [cytosol] + Phosphate [cytosol] + Cu2+ [extracellular space] + H+ [cytosol]. Copper-transporting ATPase (EC 3.6.3.-, 3.6.3.4, 3.A.3.-.-), encoded by QQQ95143.1 or QQQ95141.1 or QQQ92445.1 or QQQ95558.1 or QQQ94940.1 or QQQ94117.1.
- Co2+ [extracellular space] + H2O [cytosol] + ATP [cytosol] => Co2+ [cytosol] + ADP [cytosol] + Phosphate [cytosol] + H+ [cytosol]. Cobalt-ABC transport, encoded by QQQ92849.1 or QQQ92848.1 or QQQ92847.1 or QQQ92850.1.
- Co2+ [cytosol] <=> Co2+ [extracellular space]. cobalt (Co+2) transport via diffusion (extracellular to periplasm), encoded by QQQ93946.1 or QQQ94062.1.
- Mg [cytosol] <=> Mg [extracellular space]. magnesium transport in/out via permease (no H+) (EC 1.A.35.-.-), encoded by QQQ93946.1 or QQQ94062.1.
- H2O [cytosol] + ATP [cytosol] + Mg [extracellular space] => ADP [cytosol] + Phosphate [cytosol] + H+ [cytosol] + Mg [cytosol]. Mg2+-importing ATPase (EC 3.6.3.2, 7.2.2.m), no gene assigned.
- cytochrome-aa-red [cytosol] + 0.5 O2 [cytosol] + 4 H+ [cytosol] => cytochrome-aa-ox [cytosol] + H2O [cytosol] + 2 H+ [extracellular space]. cytochrome-aa oxidase (2 protons translocated), no gene assigned.
- Menaquinol 8 [cytosol] + cytochrome-aa-ox [cytosol] => 2 H+ [extracellular space] + Menaquinone 8 [cytosol] + cytochrome-aa-red [cytosol]. cytochrome-aa reductase (menaquinol: 2 protons), no gene assigned.